A KEGG organism pathway
Organism: Pantherophis guttatus (corn snake) (Eukaryotes > Animals > Reptiles > Squamata) (part 6 of 13)
Derived from the reference map by orthology, which does not show that the pathway is active here.

Reaction sequence 90:
9. Crotonoyl-CoA <=> (S)-3-Hydroxybutanoyl-CoA. Reaction R03026 (ECHS1, EHHADH, HADHA), as in step 26 of reaction sequence 2.
10. (S)-3-Hydroxybutanoyl-CoA <=> Acetoacetyl-CoA. Reaction R01975 (HADH, EHHADH), as in step 27 of reaction sequence 2.

Reaction sequence 91 (genes listed for only part of it):
1. L-Leucine <=> 4-Methyl-2-oxopentanoate. L-Leucine + 2-Oxoglutarate <=> 4-Methyl-2-oxopentanoate + L-Glutamate (R01090, EC 2.6.1.42). Catalysed by branched-chain amino acid aminotransferase: BCAT2 (117669103), BCAT1 (117680100).
2. 4-Methyl-2-oxopentanoate + Enzyme N6-(lipoyl)lysine => [Dihydrolipoyllysine-residue (2-methylpropanoyl)transferase] S-(3-methylbutanoyl)dihydrolipoyllysine. 4-Methyl-2-oxopentanoate + Thiamin diphosphate <=> 3-Methyl-1-hydroxybutyl-ThPP + CO2 (R07601, EC 1.2.4.4). Catalysed by 2-oxoisovalerate dehydrogenase E1 component subunit alpha: BCKDHA (117677696); 2-oxoisovalerate dehydrogenase E1 component subunit beta: BCKDHB (117674060). Then: 3-Methyl-1-hydroxybutyl-ThPP + Enzyme N6-(lipoyl)lysine <=> [Dihydrolipoyllysine-residue (2-methylpropanoyl)transferase] S-(3-methylbutanoyl)dihydrolipoyllysine + Thiamin diphosphate (R07602, EC 1.2.4.4). Catalysed by 2-oxoisovalerate dehydrogenase E1 component subunit alpha: BCKDHA; 2-oxoisovalerate dehydrogenase E1 component subunit beta: BCKDHB.
3. [Dihydrolipoyllysine-residue (2-methylpropanoyl)transferase] S-(3-methylbutanoyl)dihydrolipoyllysine <=> 3-Methylbutanoyl-CoA + Enzyme N6-(dihydrolipoyl)lysine. 3-Methylbutanoyl-CoA + Enzyme N6-(dihydrolipoyl)lysine <=> CoA + [Dihydrolipoyllysine-residue (2-methylpropanoyl)transferase] S-(3-methylbutanoyl)dihydrolipoyllysine (R04097, EC 2.3.1.168). Catalysed by 2-oxoisovalerate dehydrogenase E2 component (dihydrolipoyl transacylase): DBT (117677256).
4. Enzyme N6-(dihydrolipoyl)lysine <=> Enzyme N6-(lipoyl)lysine. Reaction R07618. No gene is listed for this step.
5. From the product of step 3: 3-Methylbutanoyl-CoA <=> 3-Methylcrotonyl-CoA. 3-Methylbutanoyl-CoA + FAD <=> 3-Methylcrotonyl-CoA + FADH2 (R04095, EC 1.3.8.4, 1.3.8.7). Catalysed by acyl-CoA dehydrogenase: ACADM; isovaleryl-CoA dehydrogenase: IVD (117665689).
6. 3-Methylcrotonyl-CoA <=> 3-Methylglutaconyl-CoA. ATP + 3-Methylcrotonyl-CoA + HCO3- <=> ADP + Orthophosphate + 3-Methylglutaconyl-CoA (R04138, EC 6.4.1.4). Catalysed by 3-methylcrotonyl-CoA carboxylase alpha subunit: MCCC1 (117678145); 3-methylcrotonyl-CoA carboxylase beta subunit: 117674965, MCCC2 (117679327).
7. 3-Methylglutaconyl-CoA <=> (S)-3-Hydroxy-3-methylglutaryl-CoA. (S)-3-Hydroxy-3-methylglutaryl-CoA <=> 3-Methylglutaconyl-CoA + H2O (R02085, EC 4.2.1.18). Catalysed by methylglutaconyl-CoA hydratase: AUH (117661340).
8. (S)-3-Hydroxy-3-methylglutaryl-CoA <=> Acetoacetate. (S)-3-Hydroxy-3-methylglutaryl-CoA <=> Acetyl-CoA + Acetoacetate (R01360, EC 4.1.3.4). Catalysed by hydroxymethylglutaryl-CoA lyase: HMGCL (117663350), HMGCLL1 (117676895).

Reaction sequence 92 (genes listed for only part of it):
1. 4-Hydroxybenzoate + all-trans-Polyprenyl diphosphate <=> 4-Hydroxy-3-polyprenylbenzoate. all-trans-Polyprenyl diphosphate + 4-Hydroxybenzoate <=> 4-Hydroxy-3-polyprenylbenzoate + Diphosphate (R05000, EC 2.5.1.39). Catalysed by 4-hydroxybenzoate polyprenyltransferase: COQ2 (117673664).
2. 4-Hydroxy-3-polyprenylbenzoate <=> 3,4-Dihydroxy-5-polyprenylbenzoate. 4-Hydroxy-3-polyprenylbenzoate + 2 Reduced [2Fe-2S] ferredoxin + Oxygen + 2 H+ <=> 3,4-Dihydroxy-5-polyprenylbenzoate + 2 Oxidized [2Fe-2S] ferredoxin + H2O (R08770, EC 1.14.15.45). Catalysed by 4-hydroxy-3-polyprenylbenzoate 5-hydroxylase / 2-methoxy-6-polyprenylphenol 4-hydroxylase: COQ6 (117665810).
3. 3,4-Dihydroxy-5-polyprenylbenzoate <=> 3-Methoxy-4-hydroxy-5-polyprenylbenzoate. 3,4-Dihydroxy-5-polyprenylbenzoate + S-Adenosyl-L-methionine <=> 3-Methoxy-4-hydroxy-5-polyprenylbenzoate + S-Adenosyl-L-homocysteine (R08771, EC 2.1.1.114). Catalysed by polyprenyldihydroxybenzoate methyltransferase / 3-demethylubiquinol 3-O-methyltransferase: COQ3 (117660793).
4. 3-Methoxy-4-hydroxy-5-polyprenylbenzoate <=> 2-Polyprenyl-6-methoxyphenol. Reaction R08772. No gene is listed for this step.
5. 2-Polyprenyl-6-methoxyphenol <=> 2-Methoxy-6-all-trans-polyprenyl-1,4-benzoquinol. 2-Polyprenyl-6-methoxyphenol + 2 Reduced [2Fe-2S] ferredoxin + Oxygen + 2 H+ <=> 2-Methoxy-6-all-trans-polyprenyl-1,4-benzoquinol + 2 Oxidized [2Fe-2S] ferredoxin + H2O (R13426, EC 1.14.15.46). Catalysed by 4-hydroxy-3-polyprenylbenzoate 5-hydroxylase / 2-methoxy-6-polyprenylphenol 4-hydroxylase: COQ6.
6. 2-Methoxy-6-all-trans-polyprenyl-1,4-benzoquinol <=> 5-Methoxy-2-methyl-3-(all-trans-polyprenyl)benzene-1,4-diol. S-Adenosyl-L-methionine + 2-Methoxy-6-all-trans-polyprenyl-1,4-benzoquinol <=> S-Adenosyl-L-homocysteine + 5-Methoxy-2-methyl-3-(all-trans-polyprenyl)benzene-1,4-diol (R09737, EC 2.1.1.201). Catalysed by 2-methoxy-6-polyprenyl-1,4-benzoquinol methylase: COQ5 (117677906).
7. 5-Methoxy-2-methyl-3-(all-trans-polyprenyl)benzene-1,4-diol => 2-Polyprenyl-3-methyl-6-methoxy-1,4-benzoquinone. Reaction R13456. No gene is listed for this step.
8. 2-Polyprenyl-3-methyl-6-methoxy-1,4-benzoquinone <=> 2-Polyprenyl-3-methyl-5-hydroxy-6-methoxy-1,4-benzoquinone. 2-Polyprenyl-3-methyl-6-methoxy-1,4-benzoquinone + NADH + Oxygen <=> 2-Polyprenyl-3-methyl-5-hydroxy-6-methoxy-1,4-benzoquinone + NAD+ + H2O (R13408, EC 1.14.13.253). Catalysed by 3-demethoxyubiquinone 3-hydroxylase (NADH): COQ7 (117670800).
9. 2-Polyprenyl-3-methyl-5-hydroxy-6-methoxy-1,4-benzoquinone <=> Ubiquinone. 2-Polyprenyl-3-methyl-5-hydroxy-6-methoxy-1,4-benzoquinone + S-Adenosyl-L-methionine <=> Ubiquinone + S-Adenosyl-L-homocysteine (R08781, EC 2.1.1.64). Catalysed by polyprenyldihydroxybenzoate methyltransferase / 3-demethylubiquinol 3-O-methyltransferase: COQ3.

Reaction sequence 93:
1. L-Glutamine <=> Carbamoyl phosphate. 2 ATP + L-Glutamine + HCO3- + H2O <=> 2 ADP + Orthophosphate + L-Glutamate + Carbamoyl phosphate (R00575, EC 6.3.5.5). Catalysed by carbamoyl-phosphate synthase / aspartate carbamoyltransferase / dihydroorotase: CAD (117667631).
2. Carbamoyl phosphate <=> N-Carbamoyl-L-aspartate. Carbamoyl phosphate + L-Aspartate <=> Orthophosphate + N-Carbamoyl-L-aspartate (R01397, EC 2.1.3.2). Catalysed by carbamoyl-phosphate synthase / aspartate carbamoyltransferase / dihydroorotase: CAD.
3. N-Carbamoyl-L-aspartate <=> (S)-Dihydroorotate. (S)-Dihydroorotate + H2O <=> N-Carbamoyl-L-aspartate (R01993, EC 3.5.2.3). Catalysed by carbamoyl-phosphate synthase / aspartate carbamoyltransferase / dihydroorotase: CAD.
4. (S)-Dihydroorotate <=> Orotate. (S)-Dihydroorotate + Quinone <=> Orotate + Hydroquinone (R01868, EC 1.3.5.2). Catalysed by dihydroorotate dehydrogenase: DHODH (117671081).
5. Orotate + 5-Phospho-alpha-D-ribose 1-diphosphate <=> Orotidine 5'-phosphate. Orotidine 5'-phosphate + Diphosphate <=> Orotate + 5-Phospho-alpha-D-ribose 1-diphosphate (R01870, EC 2.4.2.10). Catalysed by uridine monophosphate synthetase: UMPS (117668988).
6. Orotidine 5'-phosphate <=> UMP. Orotidine 5'-phosphate <=> UMP + CO2 (R00965, EC 4.1.1.23). Catalysed by uridine monophosphate synthetase: UMPS.

Reaction sequence 94 (genes listed for only part of it):
1. Propanoyl-CoA <=> Propenoyl-CoA. Electron-transferring flavoprotein + Propanoyl-CoA <=> Reduced electron-transferring flavoprotein + Propenoyl-CoA (R04432, EC 1.3.8.1). Catalysed by butyryl-CoA dehydrogenase: ACADS. Alternatively: Propanoyl-CoA + Oxygen <=> Propenoyl-CoA + Hydrogen peroxide (R12356, EC 1.3.3.6). Catalysed by acyl-CoA oxidase: ACOX1, ACOX3.
2. Propenoyl-CoA <=> 3-Hydroxypropionyl-CoA. 3-Hydroxypropionyl-CoA <=> Propenoyl-CoA + H2O (R03045, EC 4.2.1.17). Catalysed by enoyl-CoA hydratase: ECHS1; enoyl-CoA hydratase / 3-hydroxyacyl-CoA dehydrogenase / 3,2-trans-enoyl-CoA isomerase: EHHADH; enoyl-CoA hydratase / long-chain 3-hydroxyacyl-CoA dehydrogenase: HADHA.
3. 3-Hydroxypropionyl-CoA <=> 3-Hydroxypropanoate. 3-Hydroxypropanoate + CoA <=> 3-Hydroxypropionyl-CoA + H2O (R03158, EC 3.1.2.4). Catalysed by 3-hydroxyisobutyryl-CoA hydrolase: HIBCH (117672637).
4. 3-Hydroxypropanoate <=> 3-Oxopropanoate. Reaction R01608. No gene is listed for this step.
5. 3-Oxopropanoate <=> Acetyl-CoA. 3-Oxopropanoate + CoA + NAD+ <=> Acetyl-CoA + CO2 + NADH + H+ (R00705, EC 1.2.1.18, 1.2.1.27). Catalysed by malonate-semialdehyde dehydrogenase (acetylating) / methylmalonate-semialdehyde dehydrogenase: ALDH6A1 (117665808). Alternatively: 3-Oxopropanoate + CoA + NADP+ <=> Acetyl-CoA + CO2 + NADPH + H+ (R00706, EC 1.2.1.18). Catalysed by malonate-semialdehyde dehydrogenase (acetylating) / methylmalonate-semialdehyde dehydrogenase: ALDH6A1.

Reaction sequence 95 (genes listed for only part of it):
1. L-Glutamyl-tRNA(Glu) <=> (S)-4-Amino-5-oxopentanoate. Reaction R04109. No gene is listed for this step.
2. (S)-4-Amino-5-oxopentanoate <=> 5-Aminolevulinate. Reaction R02272. No gene is listed for this step.
3. 5-Aminolevulinate <=> Porphobilinogen. Reaction R00036 (ALAD), as in step 2 of reaction sequence 18.
4. Porphobilinogen <=> Hydroxymethylbilane. Reaction R00084 (HMBS), as in step 3 of reaction sequence 18.
5. Hydroxymethylbilane <=> Uroporphyrinogen III. Reaction R03165 (UROS), as in step 4 of reaction sequence 18.
6. Uroporphyrinogen III <=> Coproporphyrinogen III. Reaction R03197 (UROD), as in step 5 of reaction sequence 18.
7. Coproporphyrinogen III <=> Coproporphyrin III. Coproporphyrinogen III + 3 Oxygen <=> Coproporphyrin III + 3 Hydrogen peroxide (R04178, EC 1.3.3.15). Catalysed by protoporphyrinogen/coproporphyrinogen III oxidase: PPOX.
8. Coproporphyrin III <=> Fe-coproporphyrin III. Fe-coproporphyrin III + 2 H+ <=> Coproporphyrin III + Fe2+ (R11329, EC 4.99.1.9). Catalysed by protoporphyrin/coproporphyrin ferrochelatase: FECH.
9. Fe-coproporphyrin III <=> Heme. Reaction R11522. No gene is listed for this step.

Reaction sequence 96 (genes listed for only part of it):
1. [Protein]-L-serine + UDP-N-acetyl-D-galactosamine <=> Tn antigen. UDP-N-acetyl-D-galactosamine + [Protein]-L-serine <=> UDP + Tn antigen (R05907, EC 2.4.1.41). Catalysed by polypeptide N-acetylgalactosaminyltransferase: GALNT7 (117654594), GALNTL6 (117654598), GALNT11 (117654791), GALNT10 (117654908), GALNT12 (117662434), GALNT6 (117662700), GALNT1 (117664902), GALNT18 (117665336), GALNT16 (117665582), GALNT17 (117667458), GALNT13 (117670235), GALNT5 (117670355), GALNT3 (117671038), GALNT14 (117671782), GALNT2 (117672012), GALNT4 (117673244), GALNT8 (117675219), GALNT9 (117676390).
2. Tn antigen <=> Thomsen-Friedenreich antigen. UDP-D-galactose + Tn antigen <=> UDP + Thomsen-Friedenreich antigen (R05908, EC 2.4.1.122). Catalysed by glycoprotein-N-acetylgalactosamine 3-beta-galactosyltransferase: C1GALT1 (117655262), 117666500; C1GALT1-specific chaperone 1: C1GALT1C1 (117670607).
3. Thomsen-Friedenreich antigen <=> (Gal)1 (GalNAc)1 (GlcNAc)1 (Ser/Thr)1. UDP-N-acetyl-D-glucosamine + Thomsen-Friedenreich antigen <=> UDP + G00025 (R05912, EC 2.4.1.102). Catalysed by beta-1,3-galactosyl-O-glycosyl-glycoprotein beta-1,6-N-acetylglucosaminyltransferase: GCNT1 (117661427); N-acetylglucosaminyltransferase 3, mucin type: GCNT3 (117660979); beta-1,6-N-acetylglucosaminyltransferase 4: GCNT4 (117679305).
4. From the product of step 1: Tn antigen <=> (GalNAc)1 (GlcNAc)1 (Ser/Thr)1. Reaction R05909. No gene is listed for this step.
5. (GalNAc)1 (GlcNAc)1 (Ser/Thr)1 <=> (GalNAc)1 (GlcNAc)2 (Ser/Thr)1. UDP-N-acetyl-D-glucosamine + G00028 <=> UDP + G00029 (R05915, EC 2.4.1.148). Catalysed by N-acetylglucosaminyltransferase 3, mucin type: GCNT3.
6. From the product of step 1: Tn antigen <=> (GalNAc)1 (GlcNAc)1 (Ser/Thr)1. UDP-N-acetyl-D-glucosamine + Tn antigen <=> UDP + G00031 (R05910, EC 2.4.1.102). Catalysed by beta-1,3-galactosyl-O-glycosyl-glycoprotein beta-1,6-N-acetylglucosaminyltransferase: GCNT1.

Reaction sequence 97 (genes listed for only part of it):
1. L-Tyrosine <=> 3-(4-Hydroxyphenyl)pyruvate. L-Tyrosine + 2-Oxoglutarate <=> 3-(4-Hydroxyphenyl)pyruvate + L-Glutamate (R00734, EC 2.6.1.1, 2.6.1.5). Catalysed by tyrosine aminotransferase: TAT; aspartate aminotransferase, cytoplasmic: GOT1L1 (117676958), GOT1 (117678579); aspartate aminotransferase, mitochondrial: GOT2 (117670458). Alternatively: L-Tyrosine + H2O + Oxygen <=> 3-(4-Hydroxyphenyl)pyruvate + Ammonia + Hydrogen peroxide (R00729, EC 1.4.3.2). Catalysed by L-amino-acid oxidase: 117668040, 117668047, 132709705, 132709709, 132709710, 132711491.
2. 3-(4-Hydroxyphenyl)pyruvate <=> Homogentisate. 3-(4-Hydroxyphenyl)pyruvate + Oxygen <=> Homogentisate + CO2 (R02521, EC 1.13.11.27). Catalysed by 4-hydroxyphenylpyruvate dioxygenase: HPD (117672221).
3. Homogentisate <=> 4-Maleylacetoacetate. Reaction R02519. No gene is listed for this step.
4. 4-Maleylacetoacetate <=> 4-Fumarylacetoacetate (R03181, EC 5.2.1.2). Catalysed by maleylacetoacetate isomerase: GSTZ1 (117665861).
5. 4-Fumarylacetoacetate <=> Acetoacetate + Fumarate. Acetoacetate + Fumarate <=> 4-Fumarylacetoacetate + H2O (R01364, EC 3.7.1.2). Catalysed by fumarylacetoacetase: FAH (117667815).

Reaction sequence 98 (genes listed for only part of it):
1. L-Aspartate <=> Iminoaspartate. L-Aspartate + NAD+ <=> Iminoaspartate + NADH + H+ (R07410, EC 1.4.1.21). Catalysed by aspartate dehydrogenase: ASPDH (117669049). Alternatively: L-Aspartate + NADP+ <=> Iminoaspartate + NADPH + H+ (R07407, EC 1.4.1.21). Catalysed by aspartate dehydrogenase: ASPDH.
2. Iminoaspartate <=> Quinolinate. Reaction R04292. No gene is listed for this step.
3. Quinolinate <=> Nicotinate D-ribonucleotide. Reaction R03348 (QPRT), as in step 7 of reaction sequence 20.
4. Nicotinate D-ribonucleotide <=> Deamino-NAD+. Reaction R03005 (NMNAT2, NMNAT1), as in step 8 of reaction sequence 20.
5. Deamino-NAD+ <=> NAD+. Reaction R00257 (NADSYN1), as in step 9 of reaction sequence 20.

Reaction sequence 99 (genes listed for only part of it):
1. L-Histidine <=> Urocanate. L-Histidine <=> Urocanate + Ammonia (R01168, EC 4.3.1.3). Catalysed by histidine ammonia-lyase: HAL (117655476).
2. Urocanate <=> 4-Imidazolone-5-propanoate. 4-Imidazolone-5-propanoate <=> Urocanate + H2O (R02914, EC 4.2.1.49). Catalysed by urocanate hydratase: UROC1 (117673875).
3. 4-Imidazolone-5-propanoate <=> N-Formimino-L-glutamate. 4-Imidazolone-5-propanoate + H2O <=> N-Formimino-L-glutamate (R02288, EC 3.5.2.7). Catalysed by imidazolonepropionase: AMDHD1 (117655812).
4. N-Formimino-L-glutamate <=> N-Formyl-L-glutamate. Reaction R02286. No gene is listed for this step.
5. N-Formyl-L-glutamate <=> L-Glutamate. Reaction R00525. No gene is listed for this step.

Reaction sequence 100 (genes listed for only part of it):
1. Glycine + Lipoylprotein <=> [Protein]-S8-aminomethyldihydrolipoyllysine + CO2 (R03425, EC 1.4.4.2). Catalysed by glycine cleavage system P protein (glycine dehydrogenase): GLDC.
2. [Protein]-S8-aminomethyldihydrolipoyllysine + Tetrahydrofolate <=> Dihydrolipoylprotein + 5,10-Methylenetetrahydrofolate + Ammonia (R04125, EC 2.1.2.10). Catalysed by glycine cleavage system T protein (aminomethyltransferase): AMT.
3. Dihydrolipoylprotein <=> Lipoylprotein. Reaction R03815. No gene is listed for this step.
4. From the substrate of step 2: Glycine + Tetrahydrofolate <=> Ammonia + 5,10-Methylenetetrahydrofolate. Reaction R01221 (GLDC, AMT, GCSH), as in step 10 of reaction sequence 88.

Reaction sequence 101 (genes listed for only part of it):
1. Octanoyl-[acp] <=> [Lipoyl-carrier protein E2]-N6-octanoyl-L-lysine. Octanoyl-[acp] + Lipoyl-carrier protein E2 <=> [Lipoyl-carrier protein E2]-N6-octanoyl-L-lysine + Acyl-carrier protein (R12427, EC 2.3.1.181). Catalysed by lipoyltransferase 1: LIPT1 (117673737).
2. [Lipoyl-carrier protein E2]-N6-octanoyl-L-lysine <=> Enzyme N6-(dihydrolipoyl)lysine. [Lipoyl-carrier protein E2]-N6-octanoyl-L-lysine + [Fe-S] cluster scaffold protein carrying a [4Fe-4S]2+ cluster + 2 S-Adenosyl-L-methionine + 2 Reduced [2Fe-2S] ferredoxin + 8 H+ <=> Enzyme N6-(dihydrolipoyl)lysine + [Fe-S] cluster scaffold protein + 2 Hydrogen sulfide + 4 Fe2+ + 2 L-Methionine + 2 5'-Deoxyadenosine + 2 Oxidized [2Fe-2S] ferredoxin (R12423, EC 2.8.1.8). Catalysed by lipoyl synthase: LIAS (117669979).
3. From the substrate of step 1: Octanoyl-[acp] <=> [Glycine cleavage system H]-N6-octanoyl-L-lysine. Reaction R12428. No gene is listed for this step.
4. [Glycine cleavage system H]-N6-octanoyl-L-lysine <=> Dihydrolipoylprotein. [Glycine cleavage system H]-N6-octanoyl-L-lysine + [Fe-S] cluster scaffold protein carrying a [4Fe-4S]2+ cluster + 2 S-Adenosyl-L-methionine + 2 Reduced [2Fe-2S] ferredoxin + 8 H+ <=> Dihydrolipoylprotein + [Fe-S] cluster scaffold protein + 2 Hydrogen sulfide + 4 Fe2+ + 2 L-Methionine + 2 5'-Deoxyadenosine + 2 Oxidized [2Fe-2S] ferredoxin (R12424, EC 2.8.1.8). Catalysed by lipoyl synthase: LIAS.

Reaction sequence 102 (genes listed for only part of it):
1. Progesterone <=> 11-Deoxycorticosterone. Progesterone + [Reduced NADPH---hemoprotein reductase] + Oxygen <=> 11-Deoxycorticosterone + [Oxidized NADPH---hemoprotein reductase] + H2O (R02213, EC 1.14.14.16). Catalysed by steroid 21-monooxygenase: CYP21A2.
2. 11-Deoxycorticosterone <=> Corticosterone. 11-Deoxycorticosterone + 2 Reduced ferredoxin + Oxygen + 2 H+ <=> Corticosterone + 2 Oxidized ferredoxin + H2O (R03851, EC 1.14.15.4). Catalysed by steroid 11beta-monooxygenase: 117666942.
3. Corticosterone <=> 18-Hydroxycorticosterone. Reaction R03262. No gene is listed for this step.
4. 18-Hydroxycorticosterone <=> Aldosterone. Reaction R03263. No gene is listed for this step.

Reaction sequence 103 (genes listed for only part of it):
1. Cholic acid <=> Choloyl-CoA. Reaction R02794. No gene is listed for this step.
2. Choloyl-CoA <=> Taurocholate. Choloyl-CoA + Taurine <=> CoA + Taurocholate (R03720, EC 2.3.1.65). Catalysed by bile acid-CoA:amino acid N-acyltransferase: BAAT.
3. From the product of step 1: Choloyl-CoA <=> Glycocholate. Choloyl-CoA + Glycine <=> CoA + Glycocholate (R03718, EC 2.3.1.65). Catalysed by bile acid-CoA:amino acid N-acyltransferase: BAAT.

Reaction sequence 104 (genes listed for only part of it):
1. Phosphatidate <=> CDP-diacylglycerol. CTP + Phosphatidate <=> Diphosphate + CDP-diacylglycerol (R01799, EC 2.7.7.41). Catalysed by phosphatidate cytidylyltransferase: CDS2 (117673387), CDS1 (117673658).
2. CDP-diacylglycerol <=> Phosphatidylserine. Reaction R01800. No gene is listed for this step.
3. Phosphatidylserine <=> Phosphatidylethanolamine. Phosphatidylserine <=> Phosphatidylethanolamine + CO2 (R02055, EC 4.1.1.65). Catalysed by phosphatidylserine decarboxylase: PISD (117677923).

Further reactions:
- Obtusifoliol <=> 4alpha-Methyl-5alpha-ergosta-8,14,24(28)-trien-3beta-ol. Obtusifoliol + 3 [Reduced NADPH---hemoprotein reductase] + 3 Oxygen <=> 4alpha-Methyl-5alpha-ergosta-8,14,24(28)-trien-3beta-ol + Formate + 3 [Oxidized NADPH---hemoprotein reductase] + 4 H2O (R05731, EC 1.14.14.154). Catalysed by sterol 14alpha-demethylase: CYP51A1.
- 4alpha-Methyl-5alpha-ergosta-8,14,24(28)-trien-3beta-ol <=> 4alpha-Methylfecosterol. 4alpha-Methyl-5alpha-ergosta-8,14,24(28)-trien-3beta-ol + NADPH + H+ <=> 4alpha-Methylfecosterol + NADP+ (R07483, EC 1.3.1.70). Catalysed by Delta14-sterol reductase: TM7SF2.
- Delta7-Avenasterol <=> 5-Dehydroavenasterol. Delta7-Avenasterol + 2 Ferrocytochrome b5 + Oxygen + 2 H+ <=> 5-Dehydroavenasterol + 2 Ferricytochrome b5 + 2 H2O (R07486, EC 1.14.19.20). Catalysed by Delta7-sterol 5-desaturase: SC5D.
- 5-Dehydroavenasterol <=> Isofucosterol (R07487, EC 1.3.1.21). Catalysed by 7-dehydrocholesterol reductase: DHCR7.
- Isofucosterol <=> beta-Sitosterol. Isofucosterol + NADPH + H+ <=> beta-Sitosterol + NADP+ (R07488, EC 1.3.1.-). Catalysed by Delta24-sterol reductase: DHCR24.
- Episterol <=> 5-Dehydroepisterol. Episterol + 2 Ferrocytochrome b5 + Oxygen + 2 H+ <=> 5-Dehydroepisterol + 2 Ferricytochrome b5 + 2 H2O (R07491, EC 1.14.19.20). Catalysed by Delta7-sterol 5-desaturase: SC5D.
- 5-Dehydroepisterol <=> 24-Methylenecholesterol (R07492, EC 1.3.1.21). Catalysed by 7-dehydrocholesterol reductase: DHCR7.
- 24-Methylenecholesterol <=> Campesterol. 24-Methylenecholesterol + NADPH + H+ <=> Campesterol + NADP+ (R07493, EC 1.3.1.-). Catalysed by Delta24-sterol reductase: DHCR24.
- (3S)-Citramalyl-CoA <=> Acetyl-CoA + Pyruvate (R00237, EC 4.1.3.25). Catalysed by (S)-citramalyl-CoA lyase: CLYBL (117665955).
- OPC8-CoA <=> trans-2-Enoyl-OPC8-CoA. OPC8-CoA + FAD <=> trans-2-Enoyl-OPC8-CoA + FADH2 (R07888, EC 1.3.3.6). Catalysed by acyl-CoA oxidase: ACOX1, ACOX3.
- 3-Oxo-OPC8-CoA <=> OPC6-CoA. OPC6-CoA + Acetyl-CoA <=> CoA + 3-Oxo-OPC8-CoA (R07891, EC 2.3.1.16). Catalysed by acetyl-CoA acyltransferase 1: ACAA1.
- OPC6-CoA <=> trans-2-Enoyl-OPC6-CoA. OPC6-CoA + FAD <=> trans-2-Enoyl-OPC6-CoA + FADH2 (R07892, EC 1.3.3.6). Catalysed by acyl-CoA oxidase: ACOX1, ACOX3.
- 3-Oxo-OPC6-CoA <=> OPC4-CoA. OPC4-CoA + Acetyl-CoA <=> CoA + 3-Oxo-OPC6-CoA (R07895, EC 2.3.1.16). Catalysed by acetyl-CoA acyltransferase 1: ACAA1.
- OPC4-CoA <=> trans-2-Enoyl-OPC4-CoA. OPC4-CoA + FAD <=> trans-2-Enoyl-OPC4-CoA + FADH2 (R07896, EC 1.3.3.6). Catalysed by acyl-CoA oxidase: ACOX1, ACOX3.
- 3-Oxo-OPC4-CoA <=> (+)-7-Isojasmonic acid CoA. (+)-7-Isojasmonic acid CoA + Acetyl-CoA <=> CoA + 3-Oxo-OPC4-CoA (R07899, EC 2.3.1.16). Catalysed by acetyl-CoA acyltransferase 1: ACAA1.
- Pyruvate <=> Oxaloacetate. ATP + Pyruvate + HCO3- <=> ADP + Orthophosphate + Oxaloacetate (R00344, EC 6.4.1.1). Catalysed by pyruvate carboxylase: PC (117671197).
- Citrate <=> Acetyl-CoA. ATP + Citrate + CoA <=> ADP + Orthophosphate + Acetyl-CoA + Oxaloacetate (R00352, EC 2.3.3.8). Catalysed by ATP citrate (pro-S)-lyase: ACLY (117664713).
- (2S)-Ethylmalonyl-CoA <=> (2R)-Ethylmalonyl-CoA (R09979, EC 5.1.99.1). Catalysed by methylmalonyl-CoA/ethylmalonyl-CoA epimerase: MCEE.
- 2-Oxoglutarate <=> L-Glutamate. L-Glutamate + NADP+ + H2O <=> 2-Oxoglutarate + Ammonia + NADPH + H+ (R00248, EC 1.4.1.3). Catalysed by glutamate dehydrogenase (NAD(P)+): GLUD1 (117676133), 117680171.
- D-Erythrose 4-phosphate + Glycerone phosphate <=> Sedoheptulose 1,7-bisphosphate. Sedoheptulose 1,7-bisphosphate <=> Glycerone phosphate + D-Erythrose 4-phosphate (R01829, EC 4.1.2.13). Catalysed by fructose-bisphosphate aldolase, class I: ALDOB, ALDOA, ALDOC.
- Isopentenyl phosphate <=> Isopentenyl diphosphate. ATP + Isopentenyl phosphate <=> ADP + Isopentenyl diphosphate (R10093, EC 2.7.4.26). Catalysed by isopentenyl phosphate kinase: 117663776.
- 3-Methyl-2-oxobutanoic acid <=> L-Valine. L-Valine + 2-Oxoglutarate <=> 3-Methyl-2-oxobutanoic acid + L-Glutamate (R01214, EC 2.6.1.42). Catalysed by branched-chain amino acid aminotransferase: BCAT2, BCAT1.
- (S)-3-Methyl-2-oxopentanoic acid <=> L-Isoleucine. L-Isoleucine + 2-Oxoglutarate <=> (S)-3-Methyl-2-oxopentanoic acid + L-Glutamate (R02199, EC 2.6.1.42). Catalysed by branched-chain amino acid aminotransferase: BCAT2, BCAT1.
- D-Glycerate <=> 2-Phospho-D-glycerate. D-Glycerate + ATP <=> 2-Phospho-D-glycerate + ADP (R08572, EC 2.7.1.165). Catalysed by glycerate 2-kinase: GLYCTK (117678424).
- L-Glutamate <=> L-Glutamyl-tRNA(Glu). tRNA(Glu) + L-Glutamate + ATP <=> L-Glutamyl-tRNA(Glu) + Diphosphate + AMP (R05578, EC 6.1.1.17). Catalysed by glutamyl-tRNA synthetase: EARS2 (117667330); bifunctional glutamyl/prolyl-tRNA synthetase: EPRS1 (117671725).
- Malonyl-[acp] methyl ester <=> 3-Ketoglutaryl-[acp] methyl ester. Malonyl-[acp] methyl ester + Malonyl-[acyl-carrier protein] <=> 3-Ketoglutaryl-[acp] methyl ester + CO2 + Acyl-carrier protein (R10115, EC 2.3.1.179). Catalysed by 3-oxoacyl-[acyl-carrier-protein] synthase II: OXSM.
- Glutaryl-[acp] methyl ester <=> 3-Ketopimeloyl-[acp] methyl ester. Glutaryl-[acp] methyl ester + Malonyl-[acyl-carrier protein] <=> 3-Ketopimeloyl-[acp] methyl ester + CO2 + Acyl-carrier protein (R10119, EC 2.3.1.179). Catalysed by 3-oxoacyl-[acyl-carrier-protein] synthase II: OXSM.
- Uridine <=> alpha-D-Ribose 1-phosphate. Uridine + Orthophosphate <=> Uracil + alpha-D-Ribose 1-phosphate (R01876, EC 2.4.2.3). Catalysed by uridine phosphorylase: UPP1 (117664952), UPP2 (117670415).
- Riboflavin <=> FMN. ATP + Riboflavin <=> ADP + FMN (R00549, EC 2.7.1.26). Catalysed by riboflavin kinase: RFK (117661428).
- FMN <=> FAD. ATP + FMN <=> Diphosphate + FAD (R00161, EC 2.7.7.2). Catalysed by FAD synthetase: FLAD1 (117658854).
- 5-Methoxy-2-methyl-3-(all-trans-polyprenyl)benzene-1,4-diol <=> 3-Demethylubiquinol. 5-Methoxy-2-methyl-3-(all-trans-polyprenyl)benzene-1,4-diol + Reduced acceptor + Oxygen <=> 3-Demethylubiquinol + Acceptor + H2O (R12067, EC 1.14.99.60). Catalysed by 3-demethoxyubiquinol 3-hydroxylase: COQ7.
- L-Cystathionine <=> L-Homocysteine. L-Cystathionine + H2O <=> L-Homocysteine + Ammonia + Pyruvate (R01286, EC 4.4.1.13). Catalysed by kynurenine---oxoglutarate transaminase / cysteine-S-conjugate beta-lyase / glutamine---phenylpyruvate transaminase: KYAT1 (117676582), KYAT3 (117677164).
- L-Homocysteine <=> L-Methionine. 5-Methyltetrahydrofolate + L-Homocysteine <=> Tetrahydrofolate + L-Methionine (R00946, EC 2.1.1.13). Catalysed by 5-methyltetrahydrofolate--homocysteine methyltransferase: MTR (117671959).
- Cob(II)yrinate a,c diamide <=> Adenosyl cobyrinate a,c diamide. 2 ATP + 2 Cob(II)yrinate a,c diamide + [Reduced NADPH---hemoprotein reductase] <=> 2 Triphosphate + 2 Adenosyl cobyrinate a,c diamide + [Oxidized NADPH---hemoprotein reductase] (R12184, EC 2.5.1.17). Catalysed by cob(I)alamin adenosyltransferase: 117672294, MMAB (132708918).
- 5-Carboxy-2-pentenoyl-CoA <=> (3S)-3-Hydroxyadipyl-CoA. 5-Carboxy-2-pentenoyl-CoA + H2O <=> (3S)-3-Hydroxyadipyl-CoA (R06942, EC 4.2.1.17). Catalysed by enoyl-CoA hydratase: ECHS1; enoyl-CoA hydratase / 3-hydroxyacyl-CoA dehydrogenase / 3,2-trans-enoyl-CoA isomerase: EHHADH; enoyl-CoA hydratase / long-chain 3-hydroxyacyl-CoA dehydrogenase: HADHA.
- (3S)-3-Hydroxyadipyl-CoA <=> 3-Oxoadipyl-CoA. (3S)-3-Hydroxyadipyl-CoA + NAD+ <=> 3-Oxoadipyl-CoA + NADH + H+ (R06941, EC 1.1.1.35). Catalysed by 3-hydroxyacyl-CoA dehydrogenase: HADH; enoyl-CoA hydratase / 3-hydroxyacyl-CoA dehydrogenase / 3,2-trans-enoyl-CoA isomerase: EHHADH.
- D-Fructose 6-phosphate <=> D-Mannose 6-phosphate. D-Mannose 6-phosphate <=> D-Fructose 6-phosphate (R00772, EC 5.3.1.8). Catalysed by mannose-6-phosphate isomerase: MPI (117661060), 132710922.
- L-Galactose <=> L-Galactono-1,4-lactone. L-Galactose + NAD+ <=> L-Galactono-1,4-lactone + NADH + H+ (R07675, EC 1.1.1.122). Catalysed by D-threo-aldose 1-dehydrogenase: HSD17B14 (117669105).
- Oxaloacetate <=> L-Aspartate. L-Aspartate + 2-Oxoglutarate <=> Oxaloacetate + L-Glutamate (R00355, EC 2.6.1.1). Catalysed by aspartate aminotransferase, cytoplasmic: GOT1L1, GOT1; aspartate aminotransferase, mitochondrial: GOT2.
- Pyruvate <=> L-Alanine. L-Alanine + 2-Oxoglutarate <=> Pyruvate + L-Glutamate (R00258, EC 2.6.1.2). Catalysed by alanine transaminase: GPT (117666946), GPT2 (117670917).
- 7,8-Dihydroneopterin 3'-triphosphate <=> 6-Carboxy-5,6,7,8-tetrahydropterin. 7,8-Dihydroneopterin 3'-triphosphate + H2O <=> 6-Carboxy-5,6,7,8-tetrahydropterin + Acetaldehyde + Triphosphate (R09959, EC 4.1.2.50). Catalysed by 6-pyruvoyltetrahydropterin/6-carboxytetrahydropterin synthase: 117670167, PTS (117670238).
- Acetate <=> Acetyl-CoA. ATP + Acetate + CoA <=> AMP + Diphosphate + Acetyl-CoA (R00235, EC 6.2.1.1). Catalysed by acetyl-CoA synthetase: ACSS2 (117663697), 117665817, ACSS1 (117671538).
- 2-Oxo-3-hydroxy-4-phosphobutanoate <=> O-Phospho-4-hydroxy-L-threonine. O-Phospho-4-hydroxy-L-threonine + 2-Oxoglutarate <=> 2-Oxo-3-hydroxy-4-phosphobutanoate + L-Glutamate (R05085, EC 2.6.1.52). Catalysed by phosphoserine aminotransferase: PSAT1.
- Pyridoxine phosphate <=> Pyridoxal phosphate. Pyridoxine phosphate + Oxygen <=> Hydrogen peroxide + Pyridoxal phosphate (R00278, EC 1.4.3.5). Catalysed by pyridoxamine 5'-phosphate oxidase: PNPO (117664567).
- Thiamin monophosphate <=> Thiamine. Thiamin monophosphate + H2O <=> Thiamine + Orthophosphate (R02135, EC 3.1.3.1, 3.1.3.2). Catalysed by alkaline phosphatase: ALPL; low molecular weight phosphotyrosine protein phosphatase: ACP1 (117676944).
- Thiamine <=> Thiamin diphosphate. ATP + Thiamine <=> AMP + Thiamin diphosphate (R00619, EC 2.7.6.2). Catalysed by thiamine pyrophosphokinase: TPK1 (117664979).
- L-Tryptophan <=> Tryptamine. L-Tryptophan <=> Tryptamine + CO2 (R00685, EC 4.1.1.105, 4.1.1.28). Catalysed by aromatic-L-amino-acid/L-tryptophan decarboxylase: DDC.
- 2-trans,6-trans-Farnesal <=> Farnesoic acid. 2-trans,6-trans-Farnesal + NAD+ + H2O <=> Farnesoic acid + NADH + H+ (R08146, EC 1.2.1.3). Catalysed by aldehyde dehydrogenase (NAD+): ALDH3A2, ALDH16A1, ALDH2, 132708983.
- Pregnenolone <=> Progesterone. Pregnenolone + NAD+ <=> Progesterone + NADH + H+ (R02216, EC 1.1.1.145, 5.3.3.1). Catalysed by 3beta-hydroxy-Delta5-steroid dehydrogenase / steroid Delta-isomerase: 117661842.
- Urate <=> 5-Hydroxyisourate. Urate + Oxygen + H2O <=> 5-Hydroxyisourate + Hydrogen peroxide (R02106, EC 1.7.3.3). Catalysed by urate oxidase: 117677350.
- L-Threonine <=> 2-Oxobutanoate. L-Threonine <=> 2-Oxobutanoate + Ammonia (R00996, EC 4.3.1.19). Catalysed by threonine dehydratase: 117669190; L-serine/L-threonine ammonia-lyase: SDS (117657920), SDSL (117657923).
- L-Cystathionine <=> L-Cysteine. L-Cystathionine + H2O <=> L-Cysteine + Ammonia + 2-Oxobutanoate (R01001, EC 4.4.1.1). Catalysed by cystathionine gamma-lyase: CTH (117674955).

This pathway is Metabolic pathways - Pantherophis guttatus (corn snake).
KEGG pathway pgut01100
